# Cardiolipin synthase (CMP-forming) (CRD1, UniProt Q07560) (part 56 of 75)

Organism: Saccharomyces cerevisiae S288C

## Reactions catalysed
PG(10:0/16:1(9Z)) + CDP-DG(16:1(9Z)/18:1(11Z)) => CL(10:0/16:1(9Z)/16:1(9Z)/18:1(11Z)) + Cytidine monophosphate + Hydrogen Ion
PG(10:0/16:1(9Z)) + CDP-DG(16:1(9Z)/18:1(9Z)) => CL(10:0/16:1(9Z)/16:1(9Z)/18:1(9Z)) + Cytidine monophosphate + Hydrogen Ion
PG(10:0/16:1(9Z)) + CDP-DG(16:1(9Z)/20:0) => CL(10:0/16:1(9Z)/16:1(9Z)/20:0) + Cytidine monophosphate + Hydrogen Ion
PG(10:0/16:1(9Z)) + CDP-DG(16:1(9Z)/20:1(11Z)) => CL(10:0/16:1(9Z)/16:1(9Z)/20:1(11Z)) + Cytidine monophosphate + Hydrogen Ion
PG(10:0/16:1(9Z)) + CDP-DG(16:1(9Z)/20:1(13Z)) => CL(10:0/16:1(9Z)/16:1(9Z)/20:1(13Z)) + Cytidine monophosphate + Hydrogen Ion
PG(10:0/16:1(9Z)) + CDP-DG(16:1(9Z)/22:0) => CL(10:0/16:1(9Z)/16:1(9Z)/22:0) + Cytidine monophosphate + Hydrogen Ion
PG(10:0/16:1(9Z)) + CDP-DG(16:1(9Z)/22:1(11Z)) => CL(10:0/16:1(9Z)/16:1(9Z)/22:1(11Z)) + Cytidine monophosphate + Hydrogen Ion
PG(10:0/16:1(9Z)) + CDP-DG(16:1(9Z)/22:1(9Z)) => CL(10:0/16:1(9Z)/16:1(9Z)/22:1(9Z)) + Cytidine monophosphate + Hydrogen Ion
PG(10:0/16:1(9Z)) + CDP-DG(16:1(9Z)/24:0) => CL(10:0/16:1(9Z)/16:1(9Z)/24:0) + Cytidine monophosphate + Hydrogen Ion
PG(10:0/16:1(9Z)) + CDP-DG(16:1(9Z)/24:1(11Z)) => CL(10:0/16:1(9Z)/16:1(9Z)/24:1(11Z)) + Cytidine monophosphate + Hydrogen Ion
PG(10:0/16:1(9Z)) + CDP-DG(16:1(9Z)/24:1(9Z)) => CL(10:0/16:1(9Z)/16:1(9Z)/24:1(9Z)) + Cytidine monophosphate + Hydrogen Ion
PG(10:0/16:1(9Z)) + CDP-DG(16:1(9Z)/26:0) => CL(10:0/16:1(9Z)/16:1(9Z)/26:0) + Cytidine monophosphate + Hydrogen Ion
PG(10:0/16:1(9Z)) + CDP-DG(16:1(9Z)/26:1(11Z)) => CL(10:0/16:1(9Z)/16:1(9Z)/26:1(11Z)) + Cytidine monophosphate + Hydrogen Ion
PG(10:0/16:1(9Z)) + CDP-DG(16:1(9Z)/26:1(9Z)) => CL(10:0/16:1(9Z)/16:1(9Z)/26:1(9Z)) + Cytidine monophosphate + Hydrogen Ion
PG(10:0/16:1(9Z)) + CDP-DG(16:1(9Z)/28:0) => CL(10:0/16:1(9Z)/16:1(9Z)/28:0) + Cytidine monophosphate + Hydrogen Ion
PG(10:0/16:1(9Z)) + CDP-DG(16:1(9Z)/28:1(11Z)) => CL(10:0/16:1(9Z)/16:1(9Z)/28:1(11Z)) + Cytidine monophosphate + Hydrogen Ion
PG(10:0/16:1(9Z)) + CDP-DG(16:1(9Z)/28:1(9Z)) => CL(10:0/16:1(9Z)/16:1(9Z)/28:1(9Z)) + Cytidine monophosphate + Hydrogen Ion
PG(10:0/16:1(9Z)) + CDP-DG(16:1(9Z)/30:0) => CL(10:0/16:1(9Z)/16:1(9Z)/30:0) + Cytidine monophosphate + Hydrogen Ion
PG(10:0/16:1(9Z)) + CDP-DG(18:0/18:0) => CL(10:0/16:1(9Z)/18:0/18:0) + Cytidine monophosphate + Hydrogen Ion
PG(10:0/16:1(9Z)) + CDP-DG(18:0/18:1(11Z)) => CL(10:0/16:1(9Z)/18:0/18:1(11Z)) + Cytidine monophosphate + Hydrogen Ion
PG(10:0/16:1(9Z)) + CDP-DG(18:0/18:1(9Z)) => CL(10:0/16:1(9Z)/18:0/18:1(9Z)) + Cytidine monophosphate + Hydrogen Ion
PG(10:0/16:1(9Z)) + CDP-DG(18:0/20:0) => CL(10:0/16:1(9Z)/18:0/20:0) + Cytidine monophosphate + Hydrogen Ion
PG(10:0/16:1(9Z)) + CDP-DG(18:0/20:1(11Z)) => CL(10:0/16:1(9Z)/18:0/20:1(11Z)) + Cytidine monophosphate + Hydrogen Ion
PG(10:0/16:1(9Z)) + CDP-DG(18:0/20:1(13Z)) => CL(10:0/16:1(9Z)/18:0/20:1(13Z)) + Cytidine monophosphate + Hydrogen Ion
PG(10:0/16:1(9Z)) + CDP-DG(18:0/22:0) => CL(10:0/16:1(9Z)/18:0/22:0) + Cytidine monophosphate + Hydrogen Ion
PG(10:0/16:1(9Z)) + CDP-DG(18:0/22:1(11Z)) => CL(10:0/16:1(9Z)/18:0/22:1(11Z)) + Cytidine monophosphate + Hydrogen Ion
PG(10:0/16:1(9Z)) + CDP-DG(18:0/22:1(9Z)) => CL(10:0/16:1(9Z)/18:0/22:1(9Z)) + Cytidine monophosphate + Hydrogen Ion
PG(10:0/16:1(9Z)) + CDP-DG(18:0/24:0) => CL(10:0/16:1(9Z)/18:0/24:0) + Cytidine monophosphate + Hydrogen Ion
PG(10:0/16:1(9Z)) + CDP-DG(18:0/24:1(11Z)) => CL(10:0/16:1(9Z)/18:0/24:1(11Z)) + Cytidine monophosphate + Hydrogen Ion
PG(10:0/16:1(9Z)) + CDP-DG(18:0/24:1(9Z)) => CL(10:0/16:1(9Z)/18:0/24:1(9Z)) + Cytidine monophosphate + Hydrogen Ion
PG(10:0/16:1(9Z)) + CDP-DG(18:0/26:0) => CL(10:0/16:1(9Z)/18:0/26:0) + Cytidine monophosphate + Hydrogen Ion
PG(10:0/16:1(9Z)) + CDP-DG(18:0/26:1(11Z)) => CL(10:0/16:1(9Z)/18:0/26:1(11Z)) + Cytidine monophosphate + Hydrogen Ion
PG(10:0/16:1(9Z)) + CDP-DG(18:0/26:1(9Z)) => CL(10:0/16:1(9Z)/18:0/26:1(9Z)) + Cytidine monophosphate + Hydrogen Ion
PG(10:0/16:1(9Z)) + CDP-DG(18:0/28:0) => CL(10:0/16:1(9Z)/18:0/28:0) + Cytidine monophosphate + Hydrogen Ion
PG(10:0/16:1(9Z)) + CDP-DG(18:0/28:1(11Z)) => CL(10:0/16:1(9Z)/18:0/28:1(11Z)) + Cytidine monophosphate + Hydrogen Ion
PG(10:0/16:1(9Z)) + CDP-DG(18:0/28:1(9Z)) => CL(10:0/16:1(9Z)/18:0/28:1(9Z)) + Cytidine monophosphate + Hydrogen Ion
PG(10:0/16:1(9Z)) + CDP-DG(18:1(11Z)/18:1(11Z)) => CL(10:0/16:1(9Z)/18:1(11Z)/18:1(11Z)) + Cytidine monophosphate + Hydrogen Ion
PG(10:0/16:1(9Z)) + CDP-DG(18:1(11Z)/18:1(9Z)) => CL(10:0/16:1(9Z)/18:1(11Z)/18:1(9Z)) + Cytidine monophosphate + Hydrogen Ion
PG(10:0/16:1(9Z)) + CDP-DG(18:1(11Z)/20:0) => CL(10:0/16:1(9Z)/18:1(11Z)/20:0) + Cytidine monophosphate + Hydrogen Ion
PG(10:0/16:1(9Z)) + CDP-DG(18:1(11Z)/20:1(11Z)) => CL(10:0/16:1(9Z)/18:1(11Z)/20:1(11Z)) + Cytidine monophosphate + Hydrogen Ion
PG(10:0/16:1(9Z)) + CDP-DG(18:1(11Z)/20:1(13Z)) => CL(10:0/16:1(9Z)/18:1(11Z)/20:1(13Z)) + Cytidine monophosphate + Hydrogen Ion
PG(10:0/16:1(9Z)) + CDP-DG(18:1(11Z)/22:0) => CL(10:0/16:1(9Z)/18:1(11Z)/22:0) + Cytidine monophosphate + Hydrogen Ion
PG(10:0/16:1(9Z)) + CDP-DG(18:1(11Z)/22:1(11Z)) => CL(10:0/16:1(9Z)/18:1(11Z)/22:1(11Z)) + Cytidine monophosphate + Hydrogen Ion
PG(10:0/16:1(9Z)) + CDP-DG(18:1(11Z)/22:1(9Z)) => CL(10:0/16:1(9Z)/18:1(11Z)/22:1(9Z)) + Cytidine monophosphate + Hydrogen Ion
PG(10:0/16:1(9Z)) + CDP-DG(18:1(11Z)/24:0) => CL(10:0/16:1(9Z)/18:1(11Z)/24:0) + Cytidine monophosphate + Hydrogen Ion
PG(10:0/16:1(9Z)) + CDP-DG(18:1(11Z)/24:1(11Z)) => CL(10:0/16:1(9Z)/18:1(11Z)/24:1(11Z)) + Cytidine monophosphate + Hydrogen Ion
PG(10:0/16:1(9Z)) + CDP-DG(18:1(11Z)/24:1(9Z)) => CL(10:0/16:1(9Z)/18:1(11Z)/24:1(9Z)) + Cytidine monophosphate + Hydrogen Ion
PG(10:0/16:1(9Z)) + CDP-DG(18:1(11Z)/26:0) => CL(10:0/16:1(9Z)/18:1(11Z)/26:0) + Cytidine monophosphate + Hydrogen Ion
PG(10:0/16:1(9Z)) + CDP-DG(18:1(11Z)/26:1(11Z)) => CL(10:0/16:1(9Z)/18:1(11Z)/26:1(11Z)) + Cytidine monophosphate + Hydrogen Ion
PG(10:0/16:1(9Z)) + CDP-DG(18:1(11Z)/26:1(9Z)) => CL(10:0/16:1(9Z)/18:1(11Z)/26:1(9Z)) + Cytidine monophosphate + Hydrogen Ion
PG(10:0/16:1(9Z)) + CDP-DG(18:1(11Z)/28:0) => CL(10:0/16:1(9Z)/18:1(11Z)/28:0) + Cytidine monophosphate + Hydrogen Ion
PG(10:0/16:1(9Z)) + CDP-DG(18:1(11Z)/28:1(11Z)) => CL(10:0/16:1(9Z)/18:1(11Z)/28:1(11Z)) + Cytidine monophosphate + Hydrogen Ion
PG(10:0/16:1(9Z)) + CDP-DG(18:1(11Z)/28:1(9Z)) => CL(10:0/16:1(9Z)/18:1(11Z)/28:1(9Z)) + Cytidine monophosphate + Hydrogen Ion
PG(10:0/16:1(9Z)) + CDP-DG(18:1(9Z)/18:1(11Z)) => CL(10:0/16:1(9Z)/18:1(9Z)/18:1(11Z)) + Cytidine monophosphate + Hydrogen Ion
PG(10:0/16:1(9Z)) + CDP-DG(18:1(9Z)/18:1(9Z)) => CL(10:0/16:1(9Z)/18:1(9Z)/18:1(9Z)) + Cytidine monophosphate + Hydrogen Ion
PG(10:0/16:1(9Z)) + CDP-DG(18:1(9Z)/20:0) => CL(10:0/16:1(9Z)/18:1(9Z)/20:0) + Cytidine monophosphate + Hydrogen Ion
PG(10:0/16:1(9Z)) + CDP-DG(18:1(9Z)/20:1(11Z)) => CL(10:0/16:1(9Z)/18:1(9Z)/20:1(11Z)) + Cytidine monophosphate + Hydrogen Ion
PG(10:0/16:1(9Z)) + CDP-DG(18:1(9Z)/20:1(13Z)) => CL(10:0/16:1(9Z)/18:1(9Z)/20:1(13Z)) + Cytidine monophosphate + Hydrogen Ion
PG(10:0/16:1(9Z)) + CDP-DG(18:1(9Z)/22:0) => CL(10:0/16:1(9Z)/18:1(9Z)/22:0) + Cytidine monophosphate + Hydrogen Ion
PG(10:0/16:1(9Z)) + CDP-DG(18:1(9Z)/22:1(11Z)) => CL(10:0/16:1(9Z)/18:1(9Z)/22:1(11Z)) + Cytidine monophosphate + Hydrogen Ion
PG(10:0/16:1(9Z)) + CDP-DG(18:1(9Z)/22:1(9Z)) => CL(10:0/16:1(9Z)/18:1(9Z)/22:1(9Z)) + Cytidine monophosphate + Hydrogen Ion
PG(10:0/16:1(9Z)) + CDP-DG(18:1(9Z)/24:0) => CL(10:0/16:1(9Z)/18:1(9Z)/24:0) + Cytidine monophosphate + Hydrogen Ion
PG(10:0/16:1(9Z)) + CDP-DG(18:1(9Z)/24:1(11Z)) => CL(10:0/16:1(9Z)/18:1(9Z)/24:1(11Z)) + Cytidine monophosphate + Hydrogen Ion
PG(10:0/16:1(9Z)) + CDP-DG(18:1(9Z)/24:1(9Z)) => CL(10:0/16:1(9Z)/18:1(9Z)/24:1(9Z)) + Cytidine monophosphate + Hydrogen Ion
PG(10:0/16:1(9Z)) + CDP-DG(18:1(9Z)/26:0) => CL(10:0/16:1(9Z)/18:1(9Z)/26:0) + Cytidine monophosphate + Hydrogen Ion
PG(10:0/16:1(9Z)) + CDP-DG(18:1(9Z)/26:1(11Z)) => CL(10:0/16:1(9Z)/18:1(9Z)/26:1(11Z)) + Cytidine monophosphate + Hydrogen Ion
PG(10:0/16:1(9Z)) + CDP-DG(18:1(9Z)/26:1(9Z)) => CL(10:0/16:1(9Z)/18:1(9Z)/26:1(9Z)) + Cytidine monophosphate + Hydrogen Ion
PG(10:0/16:1(9Z)) + CDP-DG(18:1(9Z)/28:0) => CL(10:0/16:1(9Z)/18:1(9Z)/28:0) + Cytidine monophosphate + Hydrogen Ion
PG(10:0/16:1(9Z)) + CDP-DG(18:1(9Z)/28:1(11Z)) => CL(10:0/16:1(9Z)/18:1(9Z)/28:1(11Z)) + Cytidine monophosphate + Hydrogen Ion
PG(10:0/16:1(9Z)) + CDP-DG(18:1(9Z)/28:1(9Z)) => CL(10:0/16:1(9Z)/18:1(9Z)/28:1(9Z)) + Cytidine monophosphate + Hydrogen Ion
PG(10:0/16:1(9Z)) + CDP-DG(20:0/20:0) => CL(10:0/16:1(9Z)/20:0/20:0) + Cytidine monophosphate + Hydrogen Ion
PG(10:0/16:1(9Z)) + CDP-DG(20:0/20:1(11Z)) => CL(10:0/16:1(9Z)/20:0/20:1(11Z)) + Cytidine monophosphate + Hydrogen Ion
PG(10:0/16:1(9Z)) + CDP-DG(20:0/20:1(13Z)) => CL(10:0/16:1(9Z)/20:0/20:1(13Z)) + Cytidine monophosphate + Hydrogen Ion
PG(10:0/16:1(9Z)) + CDP-DG(20:0/22:0) => CL(10:0/16:1(9Z)/20:0/22:0) + Cytidine monophosphate + Hydrogen Ion
PG(10:0/16:1(9Z)) + CDP-DG(20:0/22:1(11Z)) => CL(10:0/16:1(9Z)/20:0/22:1(11Z)) + Cytidine monophosphate + Hydrogen Ion
PG(10:0/16:1(9Z)) + CDP-DG(20:0/22:1(9Z)) => CL(10:0/16:1(9Z)/20:0/22:1(9Z)) + Cytidine monophosphate + Hydrogen Ion
PG(10:0/16:1(9Z)) + CDP-DG(20:0/24:0) => CL(10:0/16:1(9Z)/20:0/24:0) + Cytidine monophosphate + Hydrogen Ion
PG(10:0/16:1(9Z)) + CDP-DG(20:0/24:1(11Z)) => CL(10:0/16:1(9Z)/20:0/24:1(11Z)) + Cytidine monophosphate + Hydrogen Ion
PG(10:0/16:1(9Z)) + CDP-DG(20:0/24:1(9Z)) => CL(10:0/16:1(9Z)/20:0/24:1(9Z)) + Cytidine monophosphate + Hydrogen Ion
PG(10:0/16:1(9Z)) + CDP-DG(20:0/26:0) => CL(10:0/16:1(9Z)/20:0/26:0) + Cytidine monophosphate + Hydrogen Ion
PG(10:0/16:1(9Z)) + CDP-DG(20:0/26:1(11Z)) => CL(10:0/16:1(9Z)/20:0/26:1(11Z)) + Cytidine monophosphate + Hydrogen Ion
PG(10:0/16:1(9Z)) + CDP-DG(20:0/26:1(9Z)) => CL(10:0/16:1(9Z)/20:0/26:1(9Z)) + Cytidine monophosphate + Hydrogen Ion
PG(10:0/16:1(9Z)) + CDP-DG(20:1(11Z)/20:1(11Z)) => CL(10:0/16:1(9Z)/20:1(11Z)/20:1(11Z)) + Cytidine monophosphate + Hydrogen Ion
PG(10:0/16:1(9Z)) + CDP-DG(20:1(11Z)/20:1(13Z)) => CL(10:0/16:1(9Z)/20:1(11Z)/20:1(13Z)) + Cytidine monophosphate + Hydrogen Ion
PG(10:0/16:1(9Z)) + CDP-DG(20:1(11Z)/22:0) => CL(10:0/16:1(9Z)/20:1(11Z)/22:0) + Cytidine monophosphate + Hydrogen Ion
PG(10:0/16:1(9Z)) + CDP-DG(20:1(11Z)/22:1(11Z)) => CL(10:0/16:1(9Z)/20:1(11Z)/22:1(11Z)) + Cytidine monophosphate + Hydrogen Ion
PG(10:0/16:1(9Z)) + CDP-DG(20:1(11Z)/22:1(9Z)) => CL(10:0/16:1(9Z)/20:1(11Z)/22:1(9Z)) + Cytidine monophosphate + Hydrogen Ion
PG(10:0/16:1(9Z)) + CDP-DG(20:1(11Z)/24:0) => CL(10:0/16:1(9Z)/20:1(11Z)/24:0) + Cytidine monophosphate + Hydrogen Ion
PG(10:0/16:1(9Z)) + CDP-DG(20:1(11Z)/24:1(11Z)) => CL(10:0/16:1(9Z)/20:1(11Z)/24:1(11Z)) + Cytidine monophosphate + Hydrogen Ion
PG(10:0/16:1(9Z)) + CDP-DG(20:1(11Z)/24:1(9Z)) => CL(10:0/16:1(9Z)/20:1(11Z)/24:1(9Z)) + Cytidine monophosphate + Hydrogen Ion
PG(10:0/16:1(9Z)) + CDP-DG(20:1(11Z)/26:0) => CL(10:0/16:1(9Z)/20:1(11Z)/26:0) + Cytidine monophosphate + Hydrogen Ion
PG(10:0/16:1(9Z)) + CDP-DG(20:1(11Z)/26:1(11Z)) => CL(10:0/16:1(9Z)/20:1(11Z)/26:1(11Z)) + Cytidine monophosphate + Hydrogen Ion
PG(10:0/16:1(9Z)) + CDP-DG(20:1(11Z)/26:1(9Z)) => CL(10:0/16:1(9Z)/20:1(11Z)/26:1(9Z)) + Cytidine monophosphate + Hydrogen Ion
PG(10:0/16:1(9Z)) + CDP-DG(20:1(13Z)/20:1(11Z)) => CL(10:0/16:1(9Z)/20:1(13Z)/20:1(11Z)) + Cytidine monophosphate + Hydrogen Ion
PG(10:0/16:1(9Z)) + CDP-DG(20:1(13Z)/20:1(13Z)) => CL(10:0/16:1(9Z)/20:1(13Z)/20:1(13Z)) + Cytidine monophosphate + Hydrogen Ion
PG(10:0/16:1(9Z)) + CDP-DG(20:1(13Z)/22:0) => CL(10:0/16:1(9Z)/20:1(13Z)/22:0) + Cytidine monophosphate + Hydrogen Ion
PG(10:0/16:1(9Z)) + CDP-DG(20:1(13Z)/22:1(11Z)) => CL(10:0/16:1(9Z)/20:1(13Z)/22:1(11Z)) + Cytidine monophosphate + Hydrogen Ion
PG(10:0/16:1(9Z)) + CDP-DG(20:1(13Z)/22:1(9Z)) => CL(10:0/16:1(9Z)/20:1(13Z)/22:1(9Z)) + Cytidine monophosphate + Hydrogen Ion
PG(10:0/16:1(9Z)) + CDP-DG(20:1(13Z)/24:0) => CL(10:0/16:1(9Z)/20:1(13Z)/24:0) + Cytidine monophosphate + Hydrogen Ion
PG(10:0/16:1(9Z)) + CDP-DG(20:1(13Z)/24:1(11Z)) => CL(10:0/16:1(9Z)/20:1(13Z)/24:1(11Z)) + Cytidine monophosphate + Hydrogen Ion
PG(10:0/16:1(9Z)) + CDP-DG(20:1(13Z)/24:1(9Z)) => CL(10:0/16:1(9Z)/20:1(13Z)/24:1(9Z)) + Cytidine monophosphate + Hydrogen Ion
PG(10:0/16:1(9Z)) + CDP-DG(20:1(13Z)/26:0) => CL(10:0/16:1(9Z)/20:1(13Z)/26:0) + Cytidine monophosphate + Hydrogen Ion
PG(10:0/16:1(9Z)) + CDP-DG(20:1(13Z)/26:1(11Z)) => CL(10:0/16:1(9Z)/20:1(13Z)/26:1(11Z)) + Cytidine monophosphate + Hydrogen Ion
PG(10:0/16:1(9Z)) + CDP-DG(20:1(13Z)/26:1(9Z)) => CL(10:0/16:1(9Z)/20:1(13Z)/26:1(9Z)) + Cytidine monophosphate + Hydrogen Ion
PG(10:0/16:1(9Z)) + CDP-DG(22:0/22:0) => CL(10:0/16:1(9Z)/22:0/22:0) + Cytidine monophosphate + Hydrogen Ion
PG(10:0/16:1(9Z)) + CDP-DG(22:0/22:1(11Z)) => CL(10:0/16:1(9Z)/22:0/22:1(11Z)) + Cytidine monophosphate + Hydrogen Ion
PG(10:0/16:1(9Z)) + CDP-DG(22:0/22:1(9Z)) => CL(10:0/16:1(9Z)/22:0/22:1(9Z)) + Cytidine monophosphate + Hydrogen Ion
PG(10:0/16:1(9Z)) + CDP-DG(22:0/24:0) => CL(10:0/16:1(9Z)/22:0/24:0) + Cytidine monophosphate + Hydrogen Ion
PG(10:0/16:1(9Z)) + CDP-DG(22:0/24:1(11Z)) => CL(10:0/16:1(9Z)/22:0/24:1(11Z)) + Cytidine monophosphate + Hydrogen Ion
PG(10:0/16:1(9Z)) + CDP-DG(22:0/24:1(9Z)) => CL(10:0/16:1(9Z)/22:0/24:1(9Z)) + Cytidine monophosphate + Hydrogen Ion
PG(10:0/16:1(9Z)) + CDP-DG(22:1(11Z)/22:1(11Z)) => CL(10:0/16:1(9Z)/22:1(11Z)/22:1(11Z)) + Cytidine monophosphate + Hydrogen Ion
PG(10:0/16:1(9Z)) + CDP-DG(22:1(11Z)/22:1(9Z)) => CL(10:0/16:1(9Z)/22:1(11Z)/22:1(9Z)) + Cytidine monophosphate + Hydrogen Ion
PG(10:0/16:1(9Z)) + CDP-DG(22:1(11Z)/24:0) => CL(10:0/16:1(9Z)/22:1(11Z)/24:0) + Cytidine monophosphate + Hydrogen Ion
PG(10:0/16:1(9Z)) + CDP-DG(22:1(11Z)/24:1(11Z)) => CL(10:0/16:1(9Z)/22:1(11Z)/24:1(11Z)) + Cytidine monophosphate + Hydrogen Ion
PG(10:0/16:1(9Z)) + CDP-DG(22:1(11Z)/24:1(9Z)) => CL(10:0/16:1(9Z)/22:1(11Z)/24:1(9Z)) + Cytidine monophosphate + Hydrogen Ion
PG(10:0/16:1(9Z)) + CDP-DG(22:1(9Z)/22:1(11Z)) => CL(10:0/16:1(9Z)/22:1(9Z)/22:1(11Z)) + Cytidine monophosphate + Hydrogen Ion
PG(10:0/16:1(9Z)) + CDP-DG(22:1(9Z)/22:1(9Z)) => CL(10:0/16:1(9Z)/22:1(9Z)/22:1(9Z)) + Cytidine monophosphate + Hydrogen Ion
PG(10:0/16:1(9Z)) + CDP-DG(22:1(9Z)/24:0) => CL(10:0/16:1(9Z)/22:1(9Z)/24:0) + Cytidine monophosphate + Hydrogen Ion
PG(10:0/16:1(9Z)) + CDP-DG(22:1(9Z)/24:1(11Z)) => CL(10:0/16:1(9Z)/22:1(9Z)/24:1(11Z)) + Cytidine monophosphate + Hydrogen Ion
PG(10:0/16:1(9Z)) + CDP-DG(22:1(9Z)/24:1(9Z)) => CL(10:0/16:1(9Z)/22:1(9Z)/24:1(9Z)) + Cytidine monophosphate + Hydrogen Ion
PG(10:0/16:1(9Z)) + CDP-DG(23:1(11Z)/23:1(11Z)) => CL(10:0/16:1(9Z)/23:1(11Z)/23:1(11Z)) + Cytidine monophosphate + Hydrogen Ion
PG(10:0/16:1(9Z)) + CDP-DG(23:1(11Z)/23:1(9Z)) => CL(10:0/16:1(9Z)/23:1(11Z)/23:1(9Z)) + Cytidine monophosphate + Hydrogen Ion
PG(10:0/16:1(9Z)) + CDP-DG(23:1(9Z)/23:1(11Z)) => CL(10:0/16:1(9Z)/23:1(9Z)/23:1(11Z)) + Cytidine monophosphate + Hydrogen Ion
PG(10:0/16:1(9Z)) + CDP-DG(23:1(9Z)/23:1(9Z)) => CL(10:0/16:1(9Z)/23:1(9Z)/23:1(9Z)) + Cytidine monophosphate + Hydrogen Ion
PG(10:0/18:0) + CDP-DG(18:0/18:0) => CL(10:0/18:0/18:0/18:0) + Cytidine monophosphate + Hydrogen Ion
PG(10:0/18:0) + CDP-DG(18:0/18:1(11Z)) => CL(10:0/18:0/18:0/18:1(11Z)) + Cytidine monophosphate + Hydrogen Ion
PG(10:0/18:0) + CDP-DG(18:0/18:1(9Z)) => CL(10:0/18:0/18:0/18:1(9Z)) + Cytidine monophosphate + Hydrogen Ion
PG(10:0/18:0) + CDP-DG(18:0/20:0) => CL(10:0/18:0/18:0/20:0) + Cytidine monophosphate + Hydrogen Ion
PG(10:0/18:0) + CDP-DG(18:0/20:1(11Z)) => CL(10:0/18:0/18:0/20:1(11Z)) + Cytidine monophosphate + Hydrogen Ion
PG(10:0/18:0) + CDP-DG(18:0/20:1(13Z)) => CL(10:0/18:0/18:0/20:1(13Z)) + Cytidine monophosphate + Hydrogen Ion
PG(10:0/18:0) + CDP-DG(18:0/22:0) => CL(10:0/18:0/18:0/22:0) + Cytidine monophosphate + Hydrogen Ion
PG(10:0/18:0) + CDP-DG(18:0/22:1(11Z)) => CL(10:0/18:0/18:0/22:1(11Z)) + Cytidine monophosphate + Hydrogen Ion
PG(10:0/18:0) + CDP-DG(18:0/22:1(9Z)) => CL(10:0/18:0/18:0/22:1(9Z)) + Cytidine monophosphate + Hydrogen Ion
PG(10:0/18:0) + CDP-DG(18:0/24:0) => CL(10:0/18:0/18:0/24:0) + Cytidine monophosphate + Hydrogen Ion
PG(10:0/18:0) + CDP-DG(18:0/24:1(11Z)) => CL(10:0/18:0/18:0/24:1(11Z)) + Cytidine monophosphate + Hydrogen Ion
PG(10:0/18:0) + CDP-DG(18:0/24:1(9Z)) => CL(10:0/18:0/18:0/24:1(9Z)) + Cytidine monophosphate + Hydrogen Ion
PG(10:0/18:0) + CDP-DG(18:0/26:0) => CL(10:0/18:0/18:0/26:0) + Cytidine monophosphate + Hydrogen Ion
PG(10:0/18:0) + CDP-DG(18:0/26:1(11Z)) => CL(10:0/18:0/18:0/26:1(11Z)) + Cytidine monophosphate + Hydrogen Ion
PG(10:0/18:0) + CDP-DG(18:0/26:1(9Z)) => CL(10:0/18:0/18:0/26:1(9Z)) + Cytidine monophosphate + Hydrogen Ion
PG(10:0/18:0) + CDP-DG(18:1(11Z)/18:1(11Z)) => CL(10:0/18:0/18:1(11Z)/18:1(11Z)) + Cytidine monophosphate + Hydrogen Ion
PG(10:0/18:0) + CDP-DG(18:1(11Z)/18:1(9Z)) => CL(10:0/18:0/18:1(11Z)/18:1(9Z)) + Cytidine monophosphate + Hydrogen Ion
PG(10:0/18:0) + CDP-DG(18:1(11Z)/20:0) => CL(10:0/18:0/18:1(11Z)/20:0) + Cytidine monophosphate + Hydrogen Ion
PG(10:0/18:0) + CDP-DG(18:1(11Z)/20:1(11Z)) => CL(10:0/18:0/18:1(11Z)/20:1(11Z)) + Cytidine monophosphate + Hydrogen Ion
PG(10:0/18:0) + CDP-DG(18:1(11Z)/20:1(13Z)) => CL(10:0/18:0/18:1(11Z)/20:1(13Z)) + Cytidine monophosphate + Hydrogen Ion
PG(10:0/18:0) + CDP-DG(18:1(11Z)/22:0) => CL(10:0/18:0/18:1(11Z)/22:0) + Cytidine monophosphate + Hydrogen Ion
PG(10:0/18:0) + CDP-DG(18:1(11Z)/22:1(11Z)) => CL(10:0/18:0/18:1(11Z)/22:1(11Z)) + Cytidine monophosphate + Hydrogen Ion
PG(10:0/18:0) + CDP-DG(18:1(11Z)/22:1(9Z)) => CL(10:0/18:0/18:1(11Z)/22:1(9Z)) + Cytidine monophosphate + Hydrogen Ion
PG(10:0/18:0) + CDP-DG(18:1(11Z)/24:0) => CL(10:0/18:0/18:1(11Z)/24:0) + Cytidine monophosphate + Hydrogen Ion
PG(10:0/18:0) + CDP-DG(18:1(11Z)/24:1(11Z)) => CL(10:0/18:0/18:1(11Z)/24:1(11Z)) + Cytidine monophosphate + Hydrogen Ion
PG(10:0/18:0) + CDP-DG(18:1(11Z)/24:1(9Z)) => CL(10:0/18:0/18:1(11Z)/24:1(9Z)) + Cytidine monophosphate + Hydrogen Ion
PG(10:0/18:0) + CDP-DG(18:1(11Z)/26:0) => CL(10:0/18:0/18:1(11Z)/26:0) + Cytidine monophosphate + Hydrogen Ion
PG(10:0/18:0) + CDP-DG(18:1(11Z)/26:1(11Z)) => CL(10:0/18:0/18:1(11Z)/26:1(11Z)) + Cytidine monophosphate + Hydrogen Ion
PG(10:0/18:0) + CDP-DG(18:1(11Z)/26:1(9Z)) => CL(10:0/18:0/18:1(11Z)/26:1(9Z)) + Cytidine monophosphate + Hydrogen Ion
PG(10:0/18:0) + CDP-DG(18:1(9Z)/18:1(11Z)) => CL(10:0/18:0/18:1(9Z)/18:1(11Z)) + Cytidine monophosphate + Hydrogen Ion
PG(10:0/18:0) + CDP-DG(18:1(9Z)/18:1(9Z)) => CL(10:0/18:0/18:1(9Z)/18:1(9Z)) + Cytidine monophosphate + Hydrogen Ion
PG(10:0/18:0) + CDP-DG(18:1(9Z)/20:0) => CL(10:0/18:0/18:1(9Z)/20:0) + Cytidine monophosphate + Hydrogen Ion
PG(10:0/18:0) + CDP-DG(18:1(9Z)/20:1(11Z)) => CL(10:0/18:0/18:1(9Z)/20:1(11Z)) + Cytidine monophosphate + Hydrogen Ion
PG(10:0/18:0) + CDP-DG(18:1(9Z)/20:1(13Z)) => CL(10:0/18:0/18:1(9Z)/20:1(13Z)) + Cytidine monophosphate + Hydrogen Ion
PG(10:0/18:0) + CDP-DG(18:1(9Z)/22:0) => CL(10:0/18:0/18:1(9Z)/22:0) + Cytidine monophosphate + Hydrogen Ion
PG(10:0/18:0) + CDP-DG(18:1(9Z)/22:1(11Z)) => CL(10:0/18:0/18:1(9Z)/22:1(11Z)) + Cytidine monophosphate + Hydrogen Ion
PG(10:0/18:0) + CDP-DG(18:1(9Z)/22:1(9Z)) => CL(10:0/18:0/18:1(9Z)/22:1(9Z)) + Cytidine monophosphate + Hydrogen Ion
PG(10:0/18:0) + CDP-DG(18:1(9Z)/24:0) => CL(10:0/18:0/18:1(9Z)/24:0) + Cytidine monophosphate + Hydrogen Ion
PG(10:0/18:0) + CDP-DG(18:1(9Z)/24:1(11Z)) => CL(10:0/18:0/18:1(9Z)/24:1(11Z)) + Cytidine monophosphate + Hydrogen Ion
PG(10:0/18:0) + CDP-DG(18:1(9Z)/24:1(9Z)) => CL(10:0/18:0/18:1(9Z)/24:1(9Z)) + Cytidine monophosphate + Hydrogen Ion
PG(10:0/18:0) + CDP-DG(18:1(9Z)/26:0) => CL(10:0/18:0/18:1(9Z)/26:0) + Cytidine monophosphate + Hydrogen Ion
PG(10:0/18:0) + CDP-DG(18:1(9Z)/26:1(11Z)) => CL(10:0/18:0/18:1(9Z)/26:1(11Z)) + Cytidine monophosphate + Hydrogen Ion
PG(10:0/18:0) + CDP-DG(18:1(9Z)/26:1(9Z)) => CL(10:0/18:0/18:1(9Z)/26:1(9Z)) + Cytidine monophosphate + Hydrogen Ion
PG(10:0/18:0) + CDP-DG(20:0/20:0) => CL(10:0/18:0/20:0/20:0) + Cytidine monophosphate + Hydrogen Ion
PG(10:0/18:0) + CDP-DG(20:0/20:1(11Z)) => CL(10:0/18:0/20:0/20:1(11Z)) + Cytidine monophosphate + Hydrogen Ion
PG(10:0/18:0) + CDP-DG(20:0/20:1(13Z)) => CL(10:0/18:0/20:0/20:1(13Z)) + Cytidine monophosphate + Hydrogen Ion
PG(10:0/18:0) + CDP-DG(20:0/22:0) => CL(10:0/18:0/20:0/22:0) + Cytidine monophosphate + Hydrogen Ion
PG(10:0/18:0) + CDP-DG(20:0/22:1(11Z)) => CL(10:0/18:0/20:0/22:1(11Z)) + Cytidine monophosphate + Hydrogen Ion
PG(10:0/18:0) + CDP-DG(20:0/22:1(9Z)) => CL(10:0/18:0/20:0/22:1(9Z)) + Cytidine monophosphate + Hydrogen Ion
PG(10:0/18:0) + CDP-DG(20:0/24:0) => CL(10:0/18:0/20:0/24:0) + Cytidine monophosphate + Hydrogen Ion
PG(10:0/18:0) + CDP-DG(20:0/24:1(11Z)) => CL(10:0/18:0/20:0/24:1(11Z)) + Cytidine monophosphate + Hydrogen Ion
PG(10:0/18:0) + CDP-DG(20:0/24:1(9Z)) => CL(10:0/18:0/20:0/24:1(9Z)) + Cytidine monophosphate + Hydrogen Ion
PG(10:0/18:0) + CDP-DG(20:1(11Z)/20:1(11Z)) => CL(10:0/18:0/20:1(11Z)/20:1(11Z)) + Cytidine monophosphate + Hydrogen Ion
PG(10:0/18:0) + CDP-DG(20:1(11Z)/20:1(13Z)) => CL(10:0/18:0/20:1(11Z)/20:1(13Z)) + Cytidine monophosphate + Hydrogen Ion
PG(10:0/18:0) + CDP-DG(20:1(11Z)/22:0) => CL(10:0/18:0/20:1(11Z)/22:0) + Cytidine monophosphate + Hydrogen Ion
PG(10:0/18:0) + CDP-DG(20:1(11Z)/22:1(11Z)) => CL(10:0/18:0/20:1(11Z)/22:1(11Z)) + Cytidine monophosphate + Hydrogen Ion
PG(10:0/18:0) + CDP-DG(20:1(11Z)/22:1(9Z)) => CL(10:0/18:0/20:1(11Z)/22:1(9Z)) + Cytidine monophosphate + Hydrogen Ion
PG(10:0/18:0) + CDP-DG(20:1(11Z)/24:0) => CL(10:0/18:0/20:1(11Z)/24:0) + Cytidine monophosphate + Hydrogen Ion
PG(10:0/18:0) + CDP-DG(20:1(11Z)/24:1(11Z)) => CL(10:0/18:0/20:1(11Z)/24:1(11Z)) + Cytidine monophosphate + Hydrogen Ion
PG(10:0/18:0) + CDP-DG(20:1(11Z)/24:1(9Z)) => CL(10:0/18:0/20:1(11Z)/24:1(9Z)) + Cytidine monophosphate + Hydrogen Ion
PG(10:0/18:0) + CDP-DG(20:1(13Z)/20:1(11Z)) => CL(10:0/18:0/20:1(13Z)/20:1(11Z)) + Cytidine monophosphate + Hydrogen Ion
PG(10:0/18:0) + CDP-DG(20:1(13Z)/20:1(13Z)) => CL(10:0/18:0/20:1(13Z)/20:1(13Z)) + Cytidine monophosphate + Hydrogen Ion
PG(10:0/18:0) + CDP-DG(20:1(13Z)/22:0) => CL(10:0/18:0/20:1(13Z)/22:0) + Cytidine monophosphate + Hydrogen Ion
PG(10:0/18:0) + CDP-DG(20:1(13Z)/22:1(11Z)) => CL(10:0/18:0/20:1(13Z)/22:1(11Z)) + Cytidine monophosphate + Hydrogen Ion
PG(10:0/18:0) + CDP-DG(20:1(13Z)/22:1(9Z)) => CL(10:0/18:0/20:1(13Z)/22:1(9Z)) + Cytidine monophosphate + Hydrogen Ion
PG(10:0/18:0) + CDP-DG(20:1(13Z)/24:0) => CL(10:0/18:0/20:1(13Z)/24:0) + Cytidine monophosphate + Hydrogen Ion
PG(10:0/18:0) + CDP-DG(20:1(13Z)/24:1(11Z)) => CL(10:0/18:0/20:1(13Z)/24:1(11Z)) + Cytidine monophosphate + Hydrogen Ion
PG(10:0/18:0) + CDP-DG(20:1(13Z)/24:1(9Z)) => CL(10:0/18:0/20:1(13Z)/24:1(9Z)) + Cytidine monophosphate + Hydrogen Ion
PG(10:0/18:0) + CDP-DG(22:0/22:0) => CL(10:0/18:0/22:0/22:0) + Cytidine monophosphate + Hydrogen Ion
PG(10:0/18:0) + CDP-DG(22:0/22:1(11Z)) => CL(10:0/18:0/22:0/22:1(11Z)) + Cytidine monophosphate + Hydrogen Ion
PG(10:0/18:0) + CDP-DG(22:0/22:1(9Z)) => CL(10:0/18:0/22:0/22:1(9Z)) + Cytidine monophosphate + Hydrogen Ion
PG(10:0/18:0) + CDP-DG(22:1(11Z)/22:1(11Z)) => CL(10:0/18:0/22:1(11Z)/22:1(11Z)) + Cytidine monophosphate + Hydrogen Ion
PG(10:0/18:0) + CDP-DG(22:1(11Z)/22:1(9Z)) => CL(10:0/18:0/22:1(11Z)/22:1(9Z)) + Cytidine monophosphate + Hydrogen Ion
PG(10:0/18:0) + CDP-DG(22:1(9Z)/22:1(11Z)) => CL(10:0/18:0/22:1(9Z)/22:1(11Z)) + Cytidine monophosphate + Hydrogen Ion
PG(10:0/18:0) + CDP-DG(22:1(9Z)/22:1(9Z)) => CL(10:0/18:0/22:1(9Z)/22:1(9Z)) + Cytidine monophosphate + Hydrogen Ion
PG(10:0/18:1(11Z)) + CDP-DG(18:1(11Z)/18:1(11Z)) => CL(10:0/18:1(11Z)/18:1(11Z)/18:1(11Z)) + Cytidine monophosphate + Hydrogen Ion
PG(10:0/18:1(11Z)) + CDP-DG(18:1(11Z)/18:1(9Z)) => CL(10:0/18:1(11Z)/18:1(11Z)/18:1(9Z)) + Cytidine monophosphate + Hydrogen Ion
PG(10:0/18:1(11Z)) + CDP-DG(18:1(11Z)/20:0) => CL(10:0/18:1(11Z)/18:1(11Z)/20:0) + Cytidine monophosphate + Hydrogen Ion
PG(10:0/18:1(11Z)) + CDP-DG(18:1(11Z)/20:1(11Z)) => CL(10:0/18:1(11Z)/18:1(11Z)/20:1(11Z)) + Cytidine monophosphate + Hydrogen Ion